Pathway: Ribosome biogenesis in eukaryotes - Shewanella baltica BA175
KEGG pathway sbb03008
Organism: Shewanella baltica BA175 (Prokaryotes > Bacteria > other Gammaproteobacteria > Shewanella)
Projected from a reference pathway through KEGG orthologs, so not all of it need apply to this organism.
Class: Genetic Information Processing > Translation

[Genes]
- Sbal175_3082: Ribonuclease 3 [K03685; EC 3.1.26.3]
- Sbal175_3695: Oligoribonuclease [K13288; EC 3.1.-.-]
- Sbal175_0762: RIO-like kinase [K07178; EC 2.7.11.1]
